Terpenoid backbone biosynthesis in an organism or community that the file does not name
Subsystem of BIN_15_SEED_model (celawson87/reverseEcology), a genome-scale metabolic model of an organism or community that the file does not name. It holds 5 reactions and 6 genes.
The model file names no subsystems; reactions are grouped by the subsystem or pathway that their identifiers have in BiGG, VMH, KEGG or MetaCyc, so a group may be only a fragment of its pathway.

- 7 Isopentenyldiphosphate + trans,trans,cis-Geranylgeranyl diphosphate -> Bactoprenyl diphosphate + 7 PPi in the cytosol_0. di-trans,poly-cis-Decaprenyl-diphosphate:isopentenyl-diphosphate (EC 2.5.1.31), encoded by kb|g.261670.CDS.212.
- NADP + 2-C-methyl-D-erythritol4-phosphate <-> H+ + 1-deoxy-D-xylulose5-phosphate + NADPH in the cytosol_0. 1-Deoxy-D-xylulose-5-phosphate isomeroreductase (EC 1.1.1.267), encoded by kb|g.261670.CDS.788 or kb|g.261670.CDS.787.
- 2-C-methyl-D-erythritol4-phosphate + CTP <-> 4--cytidine5-diphospho-2-C-methyl-D-erythritol + PPi in the cytosol_0. CTP: 2-C-Methyl-D-erythritol 4-phosphate cytidylyltransferase (EC 2.7.7.60), encoded by kb|g.261670.CDS.533.
- 4--cytidine5-diphospho-2-C-methyl-D-erythritol + ATP <-> 2-phospho-4--cytidine5-diphospho-2-C-methyl-D-erythritol + ADP in the cytosol_0. ATP: 4-(Cytidine 5'-diphospho)-2-C-methyl-D-erythritol (EC 2.7.1.148), encoded by kb|g.261670.CDS.859.
- 2-phospho-4--cytidine5-diphospho-2-C-methyl-D-erythritol <-> 2-C-methyl-D-erythritol2-4-cyclodiphosphate + CMP in the cytosol_0. 2-Phospho-4-(cytidine 5'-diphospho)-2-C-methyl-D-erythritol (EC 4.6.1.12), encoded by kb|g.261670.CDS.534.